# Cardiolipin Biosynthesis CL(10:0/16:0/i-16:0/i-24:0) (SMP0178305)

Organism: Homo sapiens
Category: Metabolic

## Description
Cardiolipin (CL) is an important component of the inner mitochondrial membrane where it constitutes about 20% of the total lipid composition. It is essential for the optimal function of numerous enzymes that are involved in mitochondrial energy metabolism (Wikipedia). Cardiolipin biosynthesis occurs mainly in the mitochondria, but there also exists an alternative synthesis route for CDP-diacylglycerol that takes place in the endoplasmic reticulum. This second route may supplement this pathway. All membrane-localized enzymes are coloured dark green in the image. First, dihydroxyacetone phosphate (or glycerone phosphate) from glycolysis is used by the cytosolic enzyme glycerol-3-phosphate dehydrogenase [NAD(+)] to synthesize sn-glycerol 3-phosphate. Second, the mitochondrial outer membrane enzyme glycerol-3-phosphate acyltransferase esterifies an acyl-group to the sn-1 position of sn-glycerol 3-phosphate to form 1-acyl-sn-glycerol 3-phosphate (lysophosphatidic acid or LPA). Third, the enzyme 1-acyl-sn-glycerol-3-phosphate acyltransferase converts LPA into phosphatidic acid (PA or 1,2-diacyl-sn-glycerol 3-phosphate) by esterifying an acyl-group to the sn-2 position of the glycerol backbone. PA is then transferred to the inner mitochondrial membrane to continue cardiolipin synthesis. Fourth, magnesium-dependent phosphatidate cytidylyltransferase catalyzes the conversion of PA into CDP-diacylglycerol. Fifth, CDP-diacylglycerol--glycerol-3-phosphate 3-phosphatidyltransferase synthesizes phosphatidylglycerophosphate (PGP). Sixth, phosphatidylglycerophosphatase and protein-tyrosine phosphatase dephosphorylates PGP to form phosphatidylglycerol (PG). Last, cardiolipin synthase catalyzes the synthesis of cardiolipin by transferring a phosphatidyl group from a second CDP-diacylglycerol to PG. It requires a divalent metal cation cofactor.

## Reactions among these elements
1. Dihydroxyacetone phosphate + NADH => Glycerol 3-phosphate + NAD; catalysed by Glycerol-3-phosphate dehydrogenase [NAD(+)], cytoplasmic (GPD1)
2. Decanoyl-CoA + Glycerol 3-phosphate => Coenzyme A + LysoPA(10:0/0:0); catalysed by Glycerol-3-phosphate acyltransferase (GPAM), glycerol-3-phosphate acyltransferase

## Proteins
Glycerol-3-phosphate dehydrogenase [NAD(+)], cytoplasmic (GPD1, P21695); 1-Acyl-sn-glycerol-3-phosphate acyltransferase epsilon (AGPAT5, Q9NUQ2); Phosphatidate cytidylyltransferase 2 (CDS2, O95674); CDP-diacylglycerol--glycerol-3-phosphate 3-phosphatidyltransferase, mitochondrial (PGS1, Q32NB8); Phosphatidylglycerophosphatase and protein-tyrosine phosphatase 1 (PTPMT1, Q8WUK0); Cardiolipin synthase (CRLS1, Q9UJA2); Glycerol-3-phosphate acyltransferase

## Genes in the diagram
GPAM

## Metabolites
CDP-DG(10:0/16:0); CDP-DG(i-16:0/i-24:0); Coenzyme A; Cytidine monophosphate; Cytidine triphosphate; Decanoyl-CoA; Dihydroxyacetone phosphate; Glycerol 3-phosphate; Hydrogen Ion; LysoPA(10:0/0:0); NAD; NADH; PA(10:0/16:0); PG(16:0/16:0); PGP(10:0/16:0); Phosphate; Pyrophosphate; Water

## References
PMID 16678169, PMID 21173190, PMID 22409430, PMID 18238778, PMID 16460752, PMID 24549054, PMID 7772607, PMID 14702039, PMID 17974005